A KEGG organism pathway
Organism: Gigantopelta aegis (peltospirid snail) (Eukaryotes > Animals > other Protostomes > Mollusks) (part 4 of 11)
Projected from a reference pathway through KEGG orthologs, so not all of it need apply to this organism.

Reaction sequence 45:
3. (S)-1-Pyrroline-5-carboxylate <=> L-Proline. L-Proline + NAD+ <=> (S)-1-Pyrroline-5-carboxylate + NADH + H+ (R01248, EC 1.5.1.2). Catalysed by pyrroline-5-carboxylate reductase: 121366331, 121377504. Alternatively: L-Proline + NADP+ <=> (S)-1-Pyrroline-5-carboxylate + NADPH + H+ (R01251, EC 1.5.1.2). Catalysed by pyrroline-5-carboxylate reductase: 121366331, 121377504.
4. L-Proline <=> (S)-1-Pyrroline-5-carboxylate. L-Proline + Quinone <=> (S)-1-Pyrroline-5-carboxylate + Hydroquinone (R01253, EC 1.5.5.2). Catalysed by proline dehydrogenase: 121368484.

Reaction sequence 46:
1. C22970 <=> C22971. C22970 + H2O <=> C22971 + Hexadecanoic acid (R13398, EC 3.-.-.-). Catalysed by GPI inositol-deacylase: 121378961.
2. C22971 <=> C22963. C22971 + H2O <=> C22963 + Ethanolamine phosphate (R13399, EC 3.1.-.-). Catalysed by ethanolamine phosphate phosphodiesterase: 121389429.
3. C22963 <=> C22964. C22963 + H2O <=> C22964 + Unsaturated fatty acid (R13394, EC 3.1.1.-). Catalysed by post-GPI attachment to proteins factor 3: 121381010.
4. C22964 <=> C22965. C22964 + Stearoyl-CoA <=> C22965 + CoA (R13396, EC 2.3.1.-). Catalysed by post-GPI attachment to proteins factor 2: 121373978, 121375404.

Reaction sequence 47:
1. 3-Phospho-D-glycerate <=> 3-Phosphonooxypyruvate. 3-Phospho-D-glycerate + NAD+ <=> 3-Phosphonooxypyruvate + NADH + H+ (R01513, EC 1.1.1.95). Catalysed by D-3-phosphoglycerate dehydrogenase / 2-oxoglutarate reductase: 121381988.
2. 3-Phosphonooxypyruvate <=> O-Phospho-L-serine. O-Phospho-L-serine + 2-Oxoglutarate <=> 3-Phosphonooxypyruvate + L-Glutamate (R04173, EC 2.6.1.52). Catalysed by phosphoserine aminotransferase: 121373684.
3. O-Phospho-L-serine <=> L-Serine. O-Phospho-L-serine + H2O <=> L-Serine + Orthophosphate (R00582, EC 3.1.3.3). Catalysed by phosphoserine phosphatase: 121369058.

Reaction sequence 48:
1. L-Glutamate <=> 4-Aminobutanoate. L-Glutamate <=> 4-Aminobutanoate + CO2 (R00261, EC 4.1.1.15). Catalysed by glutamate decarboxylase: 121385367.
2. 4-Aminobutanoate <=> Succinate semialdehyde. 4-Aminobutanoate + 2-Oxoglutarate <=> Succinate semialdehyde + L-Glutamate (R01648, EC 2.6.1.19). Catalysed by 4-aminobutyrate aminotransferase / (S)-3-amino-2-methylpropionate transaminase: 121378370, 121378729.
3. Succinate semialdehyde <=> Succinate. Succinate semialdehyde + NAD+ + H2O <=> Succinate + NADH + H+ (R00713, EC 1.2.1.24). Catalysed by succinate-semialdehyde dehydrogenase: 121369119, 121370570.

Reaction sequence 49:
1. Dimethylallyl diphosphate + Isopentenyl diphosphate <=> Geranyl diphosphate. Dimethylallyl diphosphate + Isopentenyl diphosphate <=> Diphosphate + Geranyl diphosphate (R01658, EC 2.5.1.1). Catalysed by farnesyl diphosphate synthase: 121369473, 121380592, 121392767; geranylgeranyl diphosphate synthase, type III: 121378932, 121379928.
2. Geranyl diphosphate + Isopentenyl diphosphate <=> trans,trans-Farnesyl diphosphate. Geranyl diphosphate + Isopentenyl diphosphate <=> Diphosphate + trans,trans-Farnesyl diphosphate (R02003, EC 2.5.1.10). Catalysed by farnesyl diphosphate synthase: 121369473, 121380592, 121392767; geranylgeranyl diphosphate synthase, type III: 121378932, 121379928.
3. trans,trans-Farnesyl diphosphate + Isopentenyl diphosphate <=> Geranylgeranyl diphosphate. trans,trans-Farnesyl diphosphate + Isopentenyl diphosphate <=> Diphosphate + Geranylgeranyl diphosphate (R02061, EC 2.5.1.29). Catalysed by geranylgeranyl diphosphate synthase, type III: 121378932, 121379928.

Reaction sequence 50:
1. 1D-myo-Inositol 1,3,4-trisphosphate <=> 1D-myo-Inositol 1,3,4,6-tetrakisphosphate. ATP + 1D-myo-Inositol 1,3,4-trisphosphate <=> ADP + 1D-myo-Inositol 1,3,4,6-tetrakisphosphate (R03429, EC 2.7.1.159). Catalysed by inositol-1,3,4-trisphosphate 5/6-kinase / inositol-tetrakisphosphate 1-kinase: 121371138.
2. 1D-myo-Inositol 1,3,4,6-tetrakisphosphate <=> 1D-myo-Inositol 1,3,4,5,6-pentakisphosphate. ATP + 1D-myo-Inositol 1,3,4,6-tetrakisphosphate <=> ADP + 1D-myo-Inositol 1,3,4,5,6-pentakisphosphate (R03478, EC 2.7.1.140). Catalysed by inositol-polyphosphate multikinase: 121379338.
3. 1D-myo-Inositol 1,3,4,5,6-pentakisphosphate <=> Phytic acid. Phytic acid + ADP <=> 1D-myo-Inositol 1,3,4,5,6-pentakisphosphate + ATP (R05202, EC 2.7.1.158). Catalysed by inositol-pentakisphosphate 2-kinase: 121369314.

Reaction sequence 51:
1. (Gal)2 (GlcA)1 (Xyl)1 (Ser)1 <=> (Gal)2 (GalNAc)1 (GlcA)1 (Xyl)1 (Ser)1. UDP-N-acetyl-D-galactosamine + G00157 <=> UDP + G00158 (R05929, EC 2.4.1.174). Catalysed by chondroitin sulfate N-acetylgalactosaminyltransferase 1/2: 121380061.
2. (Gal)2 (GalNAc)1 (GlcA)1 (Xyl)1 (Ser)1 <=> (Gal)2 (GalNAc)1 (GlcA)2 (Xyl)1 (Ser)1. UDP-D-glucuronate + G00158 <=> UDP + G00159 (R05931, EC 2.4.1.226). Catalysed by chondroitin polymerizing factor: 121380579; chondroitin sulfate synthase: 121369470, 121369913, 121384217, 121385803, 121386451, 121387620, 121387670, 121387849, 121389785, 121389786.
3. (Gal)2 (GalNAc)1 (GlcA)2 (Xyl)1 (Ser)1 <=> (Gal)2 (GalNAc)2 (GlcA)2 (Xyl)1 (Ser)1. UDP-N-acetyl-D-galactosamine + G00159 <=> UDP + G00160 (R05932, EC 2.4.1.175). Catalysed by chondroitin polymerizing factor: 121380579; chondroitin sulfate synthase: 121369470, 121369913, 121384217, 121385803, 121386451, 121387620, 121387670, 121387849, 121389785, 121389786.

Reaction sequence 52:
1. (Gal)2 (GlcA)1 (Xyl)1 (Ser)1 <=> (Gal)2 (GlcA)1 (GlcNAc)1 (Xyl)1 (Ser)1. UDP-N-acetyl-D-glucosamine + G00157 <=> UDP + G00162 (R05930, EC 2.4.1.223). Catalysed by alpha-1,4-N-acetylglucosaminyltransferase EXTL3: 121377129.
2. (Gal)2 (GlcA)1 (GlcNAc)1 (Xyl)1 (Ser)1 <=> (Gal)2 (GlcA)2 (GlcNAc)1 (Xyl)1 (Ser)1. UDP-D-glucuronate + G00162 <=> UDP + G00163 (R05935, EC 2.4.1.225). Catalysed by glucuronyl/N-acetylglucosaminyl transferase EXT1: 121376972; glucuronyl/N-acetylglucosaminyl transferase EXT2: 121372488.
3. (Gal)2 (GlcA)2 (GlcNAc)1 (Xyl)1 (Ser)1 <=> (Gal)2 (GlcA)2 (GlcNAc)2 (Xyl)1 (Ser)1. UDP-N-acetyl-D-glucosamine + G00163 <=> UDP + G00164 (R05936, EC 2.4.1.224). Catalysed by alpha-1,4-N-acetylglucosaminyltransferase EXTL3: 121377129.

Reaction sequence 53:
1. L-Glutamate <=> L-Glutamyl 5-phosphate. ATP + L-Glutamate <=> ADP + L-Glutamyl 5-phosphate (R00239, EC 2.7.2.11). Catalysed by delta-1-pyrroline-5-carboxylate synthetase: 121384039.
2. L-Glutamyl 5-phosphate <=> L-Glutamate 5-semialdehyde. L-Glutamate 5-semialdehyde + Orthophosphate + NADP+ <=> L-Glutamyl 5-phosphate + NADPH + H+ (R03313, EC 1.2.1.41). Catalysed by delta-1-pyrroline-5-carboxylate synthetase: 121384039.
3. L-Glutamate 5-semialdehyde <=> (S)-1-Pyrroline-5-carboxylate. L-Glutamate 5-semialdehyde <=> (S)-1-Pyrroline-5-carboxylate + H2O (R03314). Non-enzymatic.
4. (S)-1-Pyrroline-5-carboxylate <=> L-Proline. Reaction R01251 (121366331, 121377504), as in step 3 of reaction sequence 45.

Reaction sequence 54:
1. Triacylglycerol <=> 1,2-Diacyl-sn-glycerol. Triacylglycerol + H2O <=> 1,2-Diacyl-sn-glycerol + Fatty acid (R02250, EC 3.1.1.3). Catalysed by bile salt-stimulated lipase: 121383470, 121384765; pancreatic lipase-related protein 1: 121374510, 121375061, 121375544, 121376306, 121376465, 121380511; pancreatic lipase-related protein 2: 121375092; gastric triacylglycerol lipase: 121366521.
2. 1,2-Diacyl-sn-glycerol <=> 1-Acylglycerol. 1,2-Diacyl-sn-glycerol + H2O <=> 1-Acylglycerol + Fatty acid (R02687, EC 3.1.1.3). Catalysed by bile salt-stimulated lipase: 121383470, 121384765; pancreatic lipase-related protein 1: 121374510, 121375061, 121375544, 121376306, 121376465, 121380511; pancreatic lipase-related protein 2: 121375092; gastric triacylglycerol lipase: 121366521.
3. 1-Acylglycerol <=> Glycerol. 1-Acylglycerol + H2O <=> Glycerol + Fatty acid (R01351, EC 3.1.1.23). Catalysed by acylglycerol lipase: 121368104; abhydrolase domain-containing protein 16A: 121383940.

Reaction sequence 55:
1. Propanoyl-CoA <=> (S)-Methylmalonyl-CoA. ATP + Propanoyl-CoA + HCO3- <=> ADP + Orthophosphate + (S)-Methylmalonyl-CoA (R01859, EC 6.4.1.3). Catalysed by propionyl-CoA carboxylase alpha subunit: 121370406; propionyl-CoA carboxylase beta subunit: 121374423.
2. (S)-Methylmalonyl-CoA <=> (R)-Methylmalonyl-CoA. (R)-Methylmalonyl-CoA <=> (S)-Methylmalonyl-CoA (R02765, EC 5.1.99.1). Catalysed by methylmalonyl-CoA/ethylmalonyl-CoA epimerase: 121386959.
3. (R)-Methylmalonyl-CoA <=> Succinyl-CoA (R00833, EC 5.4.99.2). Catalysed by methylmalonyl-CoA mutase: 121382328.

Reaction sequence 56:
1. Choline <=> Betaine aldehyde. Choline + Acceptor <=> Betaine aldehyde + Reduced acceptor (R01025, EC 1.1.99.1). Catalysed by choline dehydrogenase: 121388457.
2. Betaine aldehyde <=> Betaine. Betaine aldehyde + NAD+ + H2O <=> Betaine + NADH + 2 H+ (R02565, EC 1.2.1.8). Catalysed by aldehyde dehydrogenase family 7 member A1: 121383301. Alternatively: Betaine aldehyde + NADP+ + H2O <=> Betaine + NADPH + 2 H+ (R02566, EC 1.2.1.8). Catalysed by aldehyde dehydrogenase family 7 member A1: 121383301.

Reaction sequence 57:
1. Choline <=> Choline phosphate. ATP + Choline <=> ADP + Choline phosphate (R01021, EC 2.7.1.32). Catalysed by choline/ethanolamine kinase: 121381065.
2. Choline phosphate <=> CDP-choline. CTP + Choline phosphate <=> Diphosphate + CDP-choline (R01890, EC 2.7.7.15). Catalysed by choline-phosphate cytidylyltransferase: 121375021.
3. CDP-choline <=> Phosphatidylcholine. CDP-choline + 1,2-Diacyl-sn-glycerol <=> CMP + Phosphatidylcholine (R01321, EC 2.7.8.2). Catalysed by choline/ethanolamine phosphotransferase: 121380674, 121381324.

Reaction sequence 58:
1. Phosphatidylethanolamine <=> Phosphatidyl-N-methylethanolamine. S-Adenosyl-L-methionine + Phosphatidylethanolamine <=> S-Adenosyl-L-homocysteine + Phosphatidyl-N-methylethanolamine (R02056, EC 2.1.1.17). Catalysed by phosphatidylethanolamine/phosphatidyl-N-methylethanolamine N-methyltransferase: 121373193.
2. Phosphatidyl-N-methylethanolamine <=> Phosphatidyl-N-dimethylethanolamine. S-Adenosyl-L-methionine + Phosphatidyl-N-methylethanolamine <=> S-Adenosyl-L-homocysteine + Phosphatidyl-N-dimethylethanolamine (R03424, EC 2.1.1.71). Catalysed by phosphatidylethanolamine/phosphatidyl-N-methylethanolamine N-methyltransferase: 121373193.
3. Phosphatidyl-N-dimethylethanolamine <=> Phosphatidylcholine. S-Adenosyl-L-methionine + Phosphatidyl-N-dimethylethanolamine <=> S-Adenosyl-L-homocysteine + Phosphatidylcholine (R01320, EC 2.1.1.71). Catalysed by phosphatidylethanolamine/phosphatidyl-N-methylethanolamine N-methyltransferase: 121373193.

Reaction sequence 59:
1. Ethanolamine <=> Ethanolamine phosphate. ATP + Ethanolamine <=> ADP + Ethanolamine phosphate (R01468, EC 2.7.1.82). Catalysed by ethanolamine kinase: 121380678; choline/ethanolamine kinase: 121381065.
2. Ethanolamine phosphate <=> CDP-ethanolamine. CTP + Ethanolamine phosphate <=> Diphosphate + CDP-ethanolamine (R02038, EC 2.7.7.14). Catalysed by ethanolamine-phosphate cytidylyltransferase: 121378297.
3. CDP-ethanolamine <=> Phosphatidylethanolamine. CDP-ethanolamine + 1,2-Diacyl-sn-glycerol <=> CMP + Phosphatidylethanolamine (R02057, EC 2.7.8.1). Catalysed by ethanolaminephosphotransferase: 121374183; choline/ethanolamine phosphotransferase: 121380674, 121381324.

Reaction sequence 60 (genes listed for only part of it):
1. D-Glucose 1-phosphate <=> UDP-glucose. Reaction R00289 (121370897), as in step 1 of reaction sequence 19.
2. UDP-glucose <=> Amylose. UDP-glucose + Amylose <=> UDP + Amylose (R00292, EC 2.4.1.11). Catalysed by glycogen synthase: 121382003; glycogenin: 121372310.
3. From the substrate of step 1: D-Glucose 1-phosphate <=> ADP-glucose. Reaction R00948. No gene is listed for this step.
4. ADP-glucose <=> Amylose. Reaction R02421. No gene is listed for this step.
5. Amylose <=> Starch (R02110, EC 2.4.1.18). Catalysed by 1,4-alpha-glucan branching enzyme: 121380591.

Reaction sequence 61:
1. Octanoyl-[acp] <=> [Glycine cleavage system H]-N6-octanoyl-L-lysine. Octanoyl-[acp] + Glycine cleavage system H <=> [Glycine cleavage system H]-N6-octanoyl-L-lysine + Acyl-carrier protein (R12428, EC 2.3.1.181). Catalysed by lipoyl(octanoyl) transferase 2: 121375393.
2. [Glycine cleavage system H]-N6-octanoyl-L-lysine <=> Dihydrolipoylprotein. [Glycine cleavage system H]-N6-octanoyl-L-lysine + [Fe-S] cluster scaffold protein carrying a [4Fe-4S]2+ cluster + 2 S-Adenosyl-L-methionine + 2 Reduced [2Fe-2S] ferredoxin + 8 H+ <=> Dihydrolipoylprotein + [Fe-S] cluster scaffold protein + 2 Hydrogen sulfide + 4 Fe2+ + 2 L-Methionine + 2 5'-Deoxyadenosine + 2 Oxidized [2Fe-2S] ferredoxin (R12424, EC 2.8.1.8). Catalysed by lipoyl synthase: 121375597, 121392143.
3. Dihydrolipoylprotein <=> Enzyme N6-(dihydrolipoyl)lysine. Dihydrolipoylprotein + Lipoyl-carrier protein E2 <=> Glycine cleavage system H + Enzyme N6-(dihydrolipoyl)lysine (R12432, EC 2.3.1.204). Catalysed by lipoyltransferase 1: 121377255.

Reaction sequence 62:
1. D-Mannose <=> D-Mannose 6-phosphate. ATP + D-Mannose <=> ADP + D-Mannose 6-phosphate (R01326, EC 2.7.1.1). Catalysed by hexokinase: 121384546, 121384547.
2. D-Mannose 6-phosphate <=> D-Mannose 1-phosphate (R01818, EC 5.4.2.8). Catalysed by phosphomannomutase: 121392729.
3. D-Mannose 1-phosphate <=> GDP-mannose. GTP + D-Mannose 1-phosphate <=> Diphosphate + GDP-mannose (R00885, EC 2.7.7.13). Catalysed by mannose-1-phosphate guanylyltransferase: 121369368, 121387454.

Reaction sequence 63 (genes listed for only part of it):
1. Putrescine <=> N-Acetylputrescine. Reaction R01156. No gene is listed for this step.
2. N-Acetylputrescine <=> N4-Acetylaminobutanal. N-Acetylputrescine + H2O + Oxygen <=> N4-Acetylaminobutanal + Ammonia + Hydrogen peroxide (R04025, EC 1.4.3.4). Catalysed by monoamine oxidase: 121369059, 121371105, 121373375, 121379335, 121379713, 121379892, 121384561.
3. N4-Acetylaminobutanal <=> 4-Acetamidobutanoate. N4-Acetylaminobutanal + NAD+ + H2O <=> 4-Acetamidobutanoate + NADH + H+ (R05050, EC 1.2.1.3). Catalysed by aldehyde dehydrogenase (NAD+): 121370656, 121384796, 121392171; aldehyde dehydrogenase family 9 member A1: 121381337; aldehyde dehydrogenase family 7 member A1: 121383301.
4. 4-Acetamidobutanoate <=> 4-Aminobutanoate. Reaction R01987. No gene is listed for this step.

Reaction sequence 64:
1. L-Glutamate <=> gamma-L-Glutamyl-L-cysteine. ATP + L-Glutamate + L-Cysteine <=> ADP + Orthophosphate + gamma-L-Glutamyl-L-cysteine (R00894, EC 6.3.2.2). Catalysed by glutamate---cysteine ligase catalytic subunit: 121376922; glutamate---cysteine ligase regulatory subunit: 121383280.
2. gamma-L-Glutamyl-L-cysteine <=> Glutathione. ATP + gamma-L-Glutamyl-L-cysteine + Glycine <=> ADP + Orthophosphate + Glutathione (R00497, EC 6.3.2.3). Catalysed by glutathione synthase: 121389266, 121389267.

Reaction sequence 65:
1. Sphingosine <=> Sphingosine 1-phosphate. Sphingosine + ATP <=> Sphingosine 1-phosphate + ADP (R01926, EC 2.7.1.91). Catalysed by sphingosine kinase: 121379759.
2. Sphingosine 1-phosphate <=> Ethanolamine phosphate. Sphingosine 1-phosphate <=> Ethanolamine phosphate + Hexadecenal (R06516, EC 4.1.2.27). Catalysed by sphinganine-1-phosphate aldolase: 121377338, 121379193.

Reaction sequence 66:
1. Lactosylceramide <=> Lc3Cer. UDP-N-acetyl-D-glucosamine + Lactosylceramide <=> UDP + Lc3Cer (R05971, EC 2.4.1.206). Catalysed by beta-1,3-N-acetylglucosaminyltransferase 5: 121384290, 121384451.
2. Lc3Cer <=> Lc4Cer. UDP-D-galactose + Lc3Cer <=> UDP + Lc4Cer (R06006, EC 2.4.1.86). Catalysed by beta-1,3-galactosyltransferase 5: 121388462; beta-1,3-galactosyltransferase 1: 121373215, 121377656, 121382560, 121384489, 121384679, 121385410, 121390702, 121392346, 121392347.

Reaction sequence 67:
1. Starch <=> D-Glucose 1-phosphate. Starch + Orthophosphate <=> Amylose + D-Glucose 1-phosphate (R02111, EC 2.4.1.1). Catalysed by glycogen phosphorylase: 121371383; glycogen debranching enzyme: 121374897.
2. D-Glucose 1-phosphate <=> D-Glucose 6-phosphate (R08639, EC 5.4.2.2). Catalysed by phosphoglucomutase: 121375851.

Reaction sequence 68:
1. GDP-mannose <=> GDP-4-dehydro-6-deoxy-D-mannose. GDP-mannose <=> GDP-4-dehydro-6-deoxy-D-mannose + H2O (R00888, EC 4.2.1.47). Catalysed by GDPmannose 4,6-dehydratase: 121388592, 121391905.
2. GDP-4-dehydro-6-deoxy-D-mannose <=> GDP-L-fucose. GDP-L-fucose + NADP+ <=> GDP-4-dehydro-6-deoxy-D-mannose + NADPH + H+ (R05692, EC 1.1.1.271). Catalysed by GDP-L-fucose synthase: 121370670.

Reaction sequence 69:
1. L-Fucose <=> L-Fucose 1-phosphate. ATP + L-Fucose <=> ADP + L-Fucose 1-phosphate (R03161, EC 2.7.1.52). Catalysed by fucokinase: 121388594.
2. L-Fucose 1-phosphate <=> GDP-L-fucose. GTP + L-Fucose 1-phosphate <=> Diphosphate + GDP-L-fucose (R01951, EC 2.7.7.30). Catalysed by fucose-1-phosphate guanylyltransferase: 121375963.

Reaction sequence 70 (genes listed for only part of it):
1. Cholesterol <=> 7alpha-Hydroxycholesterol. Cholesterol + Oxygen + [Reduced NADPH---hemoprotein reductase] <=> 7alpha-Hydroxycholesterol + [Oxidized NADPH---hemoprotein reductase] + H2O (R01463, EC 1.14.14.23). Catalysed by cholesterol 7alpha-monooxygenase: 121367920.
2. 7alpha-Hydroxycholesterol <=> 7alpha-Hydroxycholest-4-en-3-one. Reaction R04263. No gene is listed for this step.
3. 7alpha-Hydroxycholest-4-en-3-one <=> 4-Cholesten-7alpha,12alpha-diol-3-one. Reaction R04826. No gene is listed for this step.
4. 4-Cholesten-7alpha,12alpha-diol-3-one <=> 7alpha,12alpha-Dihydroxy-5beta-cholestan-3-one. Reaction R04823. No gene is listed for this step.
5. 7alpha,12alpha-Dihydroxy-5beta-cholestan-3-one <=> 3alpha,7alpha,12alpha-Trihydroxy-5beta-cholestane. Reaction R04824 or R04825. No gene is listed for this step.
6. 3alpha,7alpha,12alpha-Trihydroxy-5beta-cholestane <=> 3alpha,7alpha,12alpha,26-Tetrahydroxy-5beta-cholestane. 3alpha,7alpha,12alpha-Trihydroxy-5beta-cholestane + Oxygen + 2 H+ + 2 Reduced adrenal ferredoxin <=> 3alpha,7alpha,12alpha,26-Tetrahydroxy-5beta-cholestane + H2O + 2 Oxidized adrenal ferredoxin (R04807, EC 1.14.15.15). Catalysed by cholestanetriol 26-monooxygenase: 121371591, 121371592, 121372413.
7. 3alpha,7alpha,12alpha,26-Tetrahydroxy-5beta-cholestane <=> 3alpha,7alpha,12alpha-Trihydroxy-5beta-cholestan-26-al (R08759, EC 1.14.15.15). Catalysed by cholestanetriol 26-monooxygenase: 121371591, 121371592, 121372413.
8. 3alpha,7alpha,12alpha-Trihydroxy-5beta-cholestan-26-al <=> 3alpha,7alpha,12alpha-Trihydroxy-5beta-cholestanoate. 3alpha,7alpha,12alpha-Trihydroxy-5beta-cholestan-26-al + Oxygen + 2 H+ + 2 Reduced adrenal ferredoxin <=> 3alpha,7alpha,12alpha-Trihydroxy-5beta-cholestanoate + H2O + 2 Oxidized adrenal ferredoxin (R08761, EC 1.14.15.15). Catalysed by cholestanetriol 26-monooxygenase: 121371591, 121371592, 121372413.
9. 3alpha,7alpha,12alpha-Trihydroxy-5beta-cholestanoate <=> (25R)-3alpha,7alpha,12alpha-Trihydroxy-5beta-cholestan-26-oyl-CoA. Reaction R08733. No gene is listed for this step.
10. (25R)-3alpha,7alpha,12alpha-Trihydroxy-5beta-cholestan-26-oyl-CoA <=> (25S)-3alpha,7alpha,12alpha-Trihydroxy-5beta-cholestan-26-oyl-CoA (R08734, EC 5.1.99.4). Catalysed by alpha-methylacyl-CoA racemase: 121376488.
11. (25S)-3alpha,7alpha,12alpha-Trihydroxy-5beta-cholestan-26-oyl-CoA <=> (24E)-3alpha,7alpha,12alpha-Trihydroxy-5beta-cholest-24-enoyl-CoA. Reaction R08735. No gene is listed for this step.
12. (24E)-3alpha,7alpha,12alpha-Trihydroxy-5beta-cholest-24-enoyl-CoA <=> (24R,25R)-3alpha,7alpha,12alpha,24-Tetrahydroxy-5beta-cholestanoyl-CoA. (24R,25R)-3alpha,7alpha,12alpha,24-Tetrahydroxy-5beta-cholestanoyl-CoA <=> (24E)-3alpha,7alpha,12alpha-Trihydroxy-5beta-cholest-24-enoyl-CoA + H2O (R04813, EC 4.2.1.107). Catalysed by (3R)-3-hydroxyacyl-CoA dehydrogenase / 3a,7a,12a-trihydroxy-5b-cholest-24-enoyl-CoA hydratase / enoyl-CoA hydratase 2: 121385566.
13. (24R,25R)-3alpha,7alpha,12alpha,24-Tetrahydroxy-5beta-cholestanoyl-CoA <=> 3alpha,7alpha,12alpha-Trihydroxy-5beta-24-oxocholestanoyl-CoA. (24R,25R)-3alpha,7alpha,12alpha,24-Tetrahydroxy-5beta-cholestanoyl-CoA + NAD+ <=> 3alpha,7alpha,12alpha-Trihydroxy-5beta-24-oxocholestanoyl-CoA + NADH + H+ (R04812, EC 1.1.1.-). Catalysed by (3R)-3-hydroxyacyl-CoA dehydrogenase / 3a,7a,12a-trihydroxy-5b-cholest-24-enoyl-CoA hydratase / enoyl-CoA hydratase 2: 121385566.
14. 3alpha,7alpha,12alpha-Trihydroxy-5beta-24-oxocholestanoyl-CoA <=> Choloyl-CoA. Propanoyl-CoA + Choloyl-CoA <=> CoA + 3alpha,7alpha,12alpha-Trihydroxy-5beta-24-oxocholestanoyl-CoA (R03719, EC 2.3.1.176). Catalysed by sterol carrier protein 2: 121374353.
15. Choloyl-CoA <=> Cholic acid. Choloyl-CoA + H2O <=> Cholic acid + CoA (R07296, EC 3.1.2.27). Catalysed by acyl-CoA thioesterase 8: 121388485.
16. From the product of step 2: 7alpha-Hydroxycholest-4-en-3-one <=> 7alpha-Hydroxy-5beta-cholestan-3-one. Reaction R04817. No gene is listed for this step.
17. 7alpha-Hydroxy-5beta-cholestan-3-one <=> 3alpha,7alpha-Dihydroxy-5beta-cholestane. Reaction R04818 or R04819. No gene is listed for this step.
18. 3alpha,7alpha-Dihydroxy-5beta-cholestane <=> 3alpha,7alpha,26-Trihydroxy-5beta-cholestane. 3alpha,7alpha-Dihydroxy-5beta-cholestane + Oxygen + 2 H+ + 2 Reduced adrenal ferredoxin <=> 3alpha,7alpha,26-Trihydroxy-5beta-cholestane + H2O + 2 Oxidized adrenal ferredoxin (R04806, EC 1.14.15.15). Catalysed by cholestanetriol 26-monooxygenase: 121371591, 121371592, 121372413.
19. 3alpha,7alpha,26-Trihydroxy-5beta-cholestane <=> 3alpha,7alpha-Dihydroxy-5beta-cholestan-26-al (R08758, EC 1.14.15.15). Catalysed by cholestanetriol 26-monooxygenase: 121371591, 121371592, 121372413.
20. 3alpha,7alpha-Dihydroxy-5beta-cholestan-26-al <=> 3alpha,7alpha-Dihydroxy-5beta-cholestanate. 3alpha,7alpha-Dihydroxy-5beta-cholestan-26-al + Oxygen + 2 H+ + 2 Reduced adrenal ferredoxin <=> 3alpha,7alpha-Dihydroxy-5beta-cholestanate + H2O + 2 Oxidized adrenal ferredoxin (R08760, EC 1.14.15.15). Catalysed by cholestanetriol 26-monooxygenase: 121371591, 121371592, 121372413.
21. 3alpha,7alpha-Dihydroxy-5beta-cholestanate <=> (25R)-3alpha,7alpha-Dihydroxy-5beta-cholestanoyl-CoA. Reaction R08738. No gene is listed for this step.
22. (25R)-3alpha,7alpha-Dihydroxy-5beta-cholestanoyl-CoA <=> (25S)-3alpha,7alpha-Dihydroxy-5beta-cholestanoyl-CoA (R08739, EC 5.1.99.4). Catalysed by alpha-methylacyl-CoA racemase: 121376488.
23. (25S)-3alpha,7alpha-Dihydroxy-5beta-cholestanoyl-CoA <=> (24E)-3alpha,7alpha-Dihydroxy-5beta-cholest-24-enoyl-CoA. Reaction R08740. No gene is listed for this step.
24. (24E)-3alpha,7alpha-Dihydroxy-5beta-cholest-24-enoyl-CoA <=> (24R,25R)-3alpha,7alpha,24-Trihydroxy-5beta-cholestanoyl-CoA. (24E)-3alpha,7alpha-Dihydroxy-5beta-cholest-24-enoyl-CoA + H2O <=> (24R,25R)-3alpha,7alpha,24-Trihydroxy-5beta-cholestanoyl-CoA (R04809, EC 4.2.1.107). Catalysed by (3R)-3-hydroxyacyl-CoA dehydrogenase / 3a,7a,12a-trihydroxy-5b-cholest-24-enoyl-CoA hydratase / enoyl-CoA hydratase 2: 121385566.
25. (24R,25R)-3alpha,7alpha,24-Trihydroxy-5beta-cholestanoyl-CoA <=> 3alpha,7alpha-Dihydroxy-5beta-24-oxocholestanoyl-CoA. (24R,25R)-3alpha,7alpha,24-Trihydroxy-5beta-cholestanoyl-CoA + NAD+ <=> 3alpha,7alpha-Dihydroxy-5beta-24-oxocholestanoyl-CoA + NADH + H+ (R04810, EC 1.1.1.-). Catalysed by (3R)-3-hydroxyacyl-CoA dehydrogenase / 3a,7a,12a-trihydroxy-5b-cholest-24-enoyl-CoA hydratase / enoyl-CoA hydratase 2: 121385566.
26. 3alpha,7alpha-Dihydroxy-5beta-24-oxocholestanoyl-CoA <=> Chenodeoxycholoyl-CoA. Propanoyl-CoA + Chenodeoxycholoyl-CoA <=> CoA + 3alpha,7alpha-Dihydroxy-5beta-24-oxocholestanoyl-CoA (R04811, EC 2.3.1.176). Catalysed by sterol carrier protein 2: 121374353.
27. Chenodeoxycholoyl-CoA <=> Chenodeoxycholate. Chenodeoxycholate + CoA <=> Chenodeoxycholoyl-CoA + H2O (R03974, EC 3.1.2.27). Catalysed by acyl-CoA thioesterase 8: 121388485.

Reaction sequence 71 (genes listed for only part of it):
1. trans,trans-Farnesyl diphosphate <=> Presqualene diphosphate. 2 trans,trans-Farnesyl diphosphate <=> Diphosphate + Presqualene diphosphate (R00702, EC 2.5.1.21). Catalysed by farnesyl-diphosphate farnesyltransferase: 121377538.
2. Presqualene diphosphate <=> Squalene. Presqualene diphosphate + NADPH + H+ <=> Diphosphate + Squalene + NADP+ (R02872, EC 2.5.1.21). Catalysed by farnesyl-diphosphate farnesyltransferase: 121377538.
3. Squalene <=> (S)-2,3-Epoxysqualene. Squalene + Oxygen + [Reduced NADPH---hemoprotein reductase] <=> (S)-2,3-Epoxysqualene + [Oxidized NADPH---hemoprotein reductase] + H2O (R02874, EC 1.14.14.17). Catalysed by squalene monooxygenase: 121375040, 121391435.
4. (S)-2,3-Epoxysqualene <=> Lanosterol (R03199, EC 5.4.99.7). Catalysed by lanosterol synthase: 121380915.
5. Lanosterol <=> 4,4-Dimethyl-5alpha-cholesta-8,14,24-trien-3beta-ol. Lanosterol + 3 [Reduced NADPH---hemoprotein reductase] + 3 Oxygen <=> 4,4-Dimethyl-5alpha-cholesta-8,14,24-trien-3beta-ol + Formate + 3 [Oxidized NADPH---hemoprotein reductase] + 4 H2O (R05640, EC 1.14.14.154). Catalysed by sterol 14alpha-demethylase: 121381676.
6. 4,4-Dimethyl-5alpha-cholesta-8,14,24-trien-3beta-ol <=> 14-Demethyllanosterol. 14-Demethyllanosterol + NADP+ <=> 4,4-Dimethyl-5alpha-cholesta-8,14,24-trien-3beta-ol + NADPH + H+ (R05639, EC 1.3.1.70). Catalysed by Delta14-sterol reductase (lamin-B receptor): 121371501, 121371502, 121371503.
7. 14-Demethyllanosterol <=> 4alpha-Methylzymosterol-4-carboxylate. 14-Demethyllanosterol + 6 Ferrocytochrome b5 + 3 Oxygen + 6 H+ <=> 4alpha-Methylzymosterol-4-carboxylate + 6 Ferricytochrome b5 + 4 H2O (R07509, EC 1.14.18.9). Catalysed by methylsterol monooxygenase: 121385219, 121385537.
8. 4alpha-Methylzymosterol-4-carboxylate <=> 3-Keto-4-methylzymosterol. 4alpha-Methylzymosterol-4-carboxylate + NADP+ <=> 3-Keto-4-methylzymosterol + NADPH + H+ + CO2 (R07494, EC 1.1.1.170). Catalysed by sterol-4alpha-carboxylate 3-dehydrogenase (decarboxylating): 121376237.
9. 3-Keto-4-methylzymosterol <=> 4alpha-Methylzymosterol. 3-Keto-4-methylzymosterol + NADPH + H+ <=> 4alpha-Methylzymosterol + NADP+ (R07495, EC 1.1.1.270). Catalysed by 17beta-estradiol 17-dehydrogenase / 3beta-hydroxysteroid 3-dehydrogenase: 121381187.
10. 4alpha-Methylzymosterol <=> 4alpha-Carboxy-5alpha-cholesta-8,24-dien-3beta-ol. 4alpha-Methylzymosterol + 6 Ferrocytochrome b5 + 3 Oxygen + 6 H+ <=> 4alpha-Carboxy-5alpha-cholesta-8,24-dien-3beta-ol + 6 Ferricytochrome b5 + 4 H2O (R12403, EC 1.14.18.9). Catalysed by methylsterol monooxygenase: 121385219, 121385537.
11. 4alpha-Carboxy-5alpha-cholesta-8,24-dien-3beta-ol <=> Zymosterone. 4alpha-Carboxy-5alpha-cholesta-8,24-dien-3beta-ol + NADP+ <=> Zymosterone + NADPH + H+ + CO2 (R12404, EC 1.1.1.170). Catalysed by sterol-4alpha-carboxylate 3-dehydrogenase (decarboxylating): 121376237.
12. Zymosterone <=> Zymosterol. Zymosterone + NADPH + H+ <=> Zymosterol + NADP+ (R12405, EC 1.1.1.270). Catalysed by 17beta-estradiol 17-dehydrogenase / 3beta-hydroxysteroid 3-dehydrogenase: 121381187.
13. Zymosterol <=> 5alpha-Cholest-8-en-3beta-ol. Zymosterol + NADPH + H+ <=> 5alpha-Cholest-8-en-3beta-ol + NADP+ (R07498, EC 1.3.1.72). Catalysed by Delta24-sterol reductase: 121375292.
14. 5alpha-Cholest-8-en-3beta-ol <=> Lathosterol. Reaction R03353. No gene is listed for this step.
15. Lathosterol <=> 7-Dehydrocholesterol. Lathosterol + 2 Ferrocytochrome b5 + Oxygen + 2 H+ <=> 7-Dehydrocholesterol + 2 Ferricytochrome b5 + 2 H2O (R07215, EC 1.14.19.20). Catalysed by Delta7-sterol 5-desaturase: 121386508.
16. 7-Dehydrocholesterol <=> Cholesterol. Cholesterol + NAD+ <=> 7-Dehydrocholesterol + NADH + H+ (R01451, EC 1.3.1.21). Catalysed by 7-dehydrocholesterol reductase: 121374337. Alternatively: Cholesterol + NADP+ <=> 7-Dehydrocholesterol + NADPH + H+ (R01456, EC 1.3.1.21). Catalysed by 7-dehydrocholesterol reductase: 121374337.

Reaction sequence 72 (genes listed for only part of it):
1. D-Ribulose 1,5-bisphosphate <=> 2-Phosphoglycolate + 3-Phospho-D-glycerate. Reaction R03140. No gene is listed for this step.
2. 2-Phosphoglycolate <=> Glycolate. 2-Phosphoglycolate + H2O <=> Glycolate + Orthophosphate (R01334, EC 3.1.3.18). Catalysed by phosphoglycolate phosphatase: 121371820, 121380969.
3. Glycolate + Oxygen <=> Glyoxylate + Hydrogen peroxide (R00475, EC 1.1.3.15). Catalysed by (S)-2-hydroxy-acid oxidase: 121391329.
4. Hydrogen peroxide => Oxygen. 2 Hydrogen peroxide <=> Oxygen + 2 H2O (R00009, EC 1.11.1.6). Catalysed by catalase: 121371807.
5. From the product of step 3: Glyoxylate + L-Glutamate <=> 2-Oxoglutarate + Glycine. Glycine + 2-Oxoglutarate <=> Glyoxylate + L-Glutamate (R00372, EC 2.6.1.44). Catalysed by alanine-glyoxylate transaminase / (R)-3-amino-2-methylpropionate-pyruvate transaminase: 121388063, 121390899; alanine-glyoxylate transaminase / serine-glyoxylate transaminase / serine-pyruvate transaminase: 121389760.
  Alternative to step 5: Glyoxylate <=> Glycine. L-Alanine + Glyoxylate <=> Pyruvate + Glycine (R00369, EC 2.6.1.44). Catalysed by alanine-glyoxylate transaminase / (R)-3-amino-2-methylpropionate-pyruvate transaminase: 121388063, 121390899; alanine-glyoxylate transaminase / serine-glyoxylate transaminase / serine-pyruvate transaminase: 121389760.
6. Glycine <=> L-Serine. Reaction R00945 (121378394, 121385017), as in step 1 of reaction sequence 27.
7. L-Serine + Glyoxylate <=> Hydroxypyruvate + Glycine (R00588, EC 2.6.1.45). Catalysed by alanine-glyoxylate transaminase / serine-glyoxylate transaminase / serine-pyruvate transaminase: 121389760.
8. Hydroxypyruvate <=> D-Glycerate. D-Glycerate + NAD+ <=> Hydroxypyruvate + NADH + H+ (R01388, EC 1.1.1.81). Catalysed by glyoxylate/hydroxypyruvate reductase: 121375557, 121385068, 121389959. Alternatively: D-Glycerate + NADP+ <=> Hydroxypyruvate + NADPH + H+ (R01392, EC 1.1.1.79, 1.1.1.81). Catalysed by glyoxylate/hydroxypyruvate reductase: 121375557, 121385068, 121389959.
9. D-Glycerate <=> 3-Phospho-D-glycerate. Reaction R01514. No gene is listed for this step.
10. From the product of step 7: Glycine <=> Ammonia. Reaction R01221 (121374123, 121369109, 121369257, 121389380), as in step 4 of reaction sequence 39.

Reaction sequence 73 (genes listed for only part of it):
1. GTP <=> Formamidopyrimidine nucleoside triphosphate. Reaction R00428 (121371478, 121392398), as in step 1 of reaction sequence 23.
2. Formamidopyrimidine nucleoside triphosphate <=> 2,5-Diaminopyrimidine nucleoside triphosphate. Reaction R05046 (121371478, 121392398), as in step 2 of reaction sequence 23.
3. 2,5-Diaminopyrimidine nucleoside triphosphate <=> 2,5-Diamino-6-(5'-triphosphoryl-3',4'-trihydroxy-2'-oxopentyl)-amino-4-oxopyrimidine. Reaction R05048 (121371478, 121392398), as in step 3 of reaction sequence 23.
4. 2,5-Diamino-6-(5'-triphosphoryl-3',4'-trihydroxy-2'-oxopentyl)-amino-4-oxopyrimidine <=> 7,8-Dihydroneopterin 3'-triphosphate. Reaction R04639 (121371478, 121392398), as in step 4 of reaction sequence 23.
5. 7,8-Dihydroneopterin 3'-triphosphate <=> Dihydroneopterin phosphate. Reaction R04638. No gene is listed for this step.
6. Dihydroneopterin phosphate <=> 7,8-Dihydroneopterin. Reaction R04621. No gene is listed for this step.

The pathway described above: Metabolic pathways - Gigantopelta aegis (peltospirid snail)
KEGG pathway gae01100
